One subsystem of Path2Models BMID000000140476, a genome-scale metabolic model of Shigella sonnei 53G: 4 reactions and 2 genes.
The model assigns no subsystems; reactions are grouped by the KEGG pathway of their KEGG reaction, so a group may be only a fragment of its pathway. Arrows are two-way because the pipeline did not curate directions.

1. Donor:hydrogen-peroxide oxidoreductase, EC 1.11.1.21, 1.11.1.7
   4-hydroxycinnamyl alcohol <-> p-hydroxyphenyl lignin  (intracellular)
   Genes: SSON53_23865

2. Donor:hydrogen-peroxide oxidoreductase, EC 1.11.1.21, 1.11.1.7
   coniferol <-> guaiacyl lignin  (intracellular)
   Genes: SSON53_23865

3. Donor:hydrogen-peroxide oxidoreductase, EC 1.11.1.21, 1.11.1.7
   sinapyl alcohol <-> syringal lignin  (intracellular)
   Genes: SSON53_23865

4. beta-D-Glucosyl-2-coumarinate glucohydrolase, EC 3.2.1.21
   H2O + cis-beta-D-glucosyl-2-hydroxycinnamate <-> cis-2-coumarate + D-glucopyranose  (intracellular)
   Genes: SSON53_12830

Genes: SSON53_23865, SSON53_12830

Subsystem: Phenylpropanoid biosynthesis